Organism: Homo sapiens

## Associated metabolites
PC(20:4(6Z,8E,10E,14Z)-2OH(5S,12R)/P-16:0); PC(20:4(6Z,8E,10E,14Z)-2OH(5S,12R)/P-18:0); PC(20:4(6Z,8E,10E,14Z)-2OH(5S,12R)/P-18:1(11Z)); PC(20:4(6Z,8E,10E,14Z)-2OH(5S,12R)/P-18:1(9Z)); PC(20:4(7E,9E,11Z,13E)-3OH(5S,6R,15S)/14:0); PC(20:4(7E,9E,11Z,13E)-3OH(5S,6R,15S)/14:1(9Z)); PC(20:4(7E,9E,11Z,13E)-3OH(5S,6R,15S)/15:0); PC(20:4(7E,9E,11Z,13E)-3OH(5S,6R,15S)/16:0); PC(20:4(7E,9E,11Z,13E)-3OH(5S,6R,15S)/16:1(9Z)); PC(20:4(7E,9E,11Z,13E)-3OH(5S,6R,15S)/17:0); PC(20:4(7E,9E,11Z,13E)-3OH(5S,6R,15S)/18:0); PC(20:4(7E,9E,11Z,13E)-3OH(5S,6R,15S)/18:1(11Z)); PC(20:4(7E,9E,11Z,13E)-3OH(5S,6R,15S)/18:1(9Z)); PC(20:4(7E,9E,11Z,13E)-3OH(5S,6R,15S)/18:2(9Z,12Z)); PC(20:4(7E,9E,11Z,13E)-3OH(5S,6R,15S)/18:3(6Z,9Z,12Z)); PC(20:4(7E,9E,11Z,13E)-3OH(5S,6R,15S)/18:3(9Z,12Z,15Z)); PC(20:4(7E,9E,11Z,13E)-3OH(5S,6R,15S)/18:4(6Z,9Z,12Z,15Z)); PC(20:4(7E,9E,11Z,13E)-3OH(5S,6R,15S)/20:0); PC(20:4(7E,9E,11Z,13E)-3OH(5S,6R,15S)/20:1(11Z)); PC(20:4(7E,9E,11Z,13E)-3OH(5S,6R,15S)/20:2(11Z,14Z)); PC(20:4(7E,9E,11Z,13E)-3OH(5S,6R,15S)/20:3(5Z,8Z,11Z)); PC(20:4(7E,9E,11Z,13E)-3OH(5S,6R,15S)/20:3(8Z,11Z,14Z)); PC(20:4(7E,9E,11Z,13E)-3OH(5S,6R,15S)/20:4(5Z,8Z,11Z,14Z)); PC(20:4(7E,9E,11Z,13E)-3OH(5S,6R,15S)/20:4(8Z,11Z,14Z,17Z)); PC(20:4(7E,9E,11Z,13E)-3OH(5S,6R,15S)/20:5(5Z,8Z,11Z,14Z,17Z)); PC(20:4(7E,9E,11Z,13E)-3OH(5S,6R,15S)/22:0); PC(20:4(7E,9E,11Z,13E)-3OH(5S,6R,15S)/22:1(13Z)); PC(20:4(7E,9E,11Z,13E)-3OH(5S,6R,15S)/22:2(13Z,16Z)); PC(20:4(7E,9E,11Z,13E)-3OH(5S,6R,15S)/22:3(10Z,13Z,16Z)); PC(20:4(7E,9E,11Z,13E)-3OH(5S,6R,15S)/22:4(7Z,10Z,13Z,16Z)); PC(20:4(7E,9E,11Z,13E)-3OH(5S,6R,15S)/22:5(4Z,7Z,10Z,13Z,16Z)); PC(20:4(7E,9E,11Z,13E)-3OH(5S,6R,15S)/22:5(7Z,10Z,13Z,16Z,19Z)); PC(20:4(7E,9E,11Z,13E)-3OH(5S,6R,15S)/22:6(4Z,7Z,10Z,13Z,16Z,19Z)); PC(20:4(7E,9E,11Z,13E)-3OH(5S,6R,15S)/24:0); PC(20:4(7E,9E,11Z,13E)-3OH(5S,6R,15S)/24:1(15Z)); PC(20:4(7E,9E,11Z,13E)-3OH(5S,6R,15S)/2:0); PC(20:4(7E,9E,11Z,13E)-3OH(5S,6R,15S)/DiMe(11,3)); PC(20:4(7E,9E,11Z,13E)-3OH(5S,6R,15S)/DiMe(11,5)); PC(20:4(7E,9E,11Z,13E)-3OH(5S,6R,15S)/DiMe(13,5)); PC(20:4(7E,9E,11Z,13E)-3OH(5S,6R,15S)/DiMe(9,3)); PC(20:4(7E,9E,11Z,13E)-3OH(5S,6R,15S)/DiMe(9,5)); PC(20:4(7E,9E,11Z,13E)-3OH(5S,6R,15S)/P-16:0); PC(20:4(7E,9E,11Z,13E)-3OH(5S,6R,15S)/P-18:0); PC(20:4(7E,9E,11Z,13E)-3OH(5S,6R,15S)/P-18:1(11Z)); PC(20:4(7E,9E,11Z,13E)-3OH(5S,6R,15S)/P-18:1(9Z)); PC(20:4(8Z,11Z,14Z,17Z)-2OH(5S,6R)/14:0); PC(20:4(8Z,11Z,14Z,17Z)-2OH(5S,6R)/14:1(9Z)); PC(20:4(8Z,11Z,14Z,17Z)-2OH(5S,6R)/15:0); PC(20:4(8Z,11Z,14Z,17Z)-2OH(5S,6R)/16:0); PC(20:4(8Z,11Z,14Z,17Z)-2OH(5S,6R)/16:1(9Z)); PC(20:4(8Z,11Z,14Z,17Z)-2OH(5S,6R)/17:0); PC(20:4(8Z,11Z,14Z,17Z)-2OH(5S,6R)/18:0); PC(20:4(8Z,11Z,14Z,17Z)-2OH(5S,6R)/18:1(11Z)); PC(20:4(8Z,11Z,14Z,17Z)-2OH(5S,6R)/18:1(9Z)); PC(20:4(8Z,11Z,14Z,17Z)-2OH(5S,6R)/18:2(9Z,12Z)); PC(20:4(8Z,11Z,14Z,17Z)-2OH(5S,6R)/18:3(6Z,9Z,12Z)); PC(20:4(8Z,11Z,14Z,17Z)-2OH(5S,6R)/18:3(9Z,12Z,15Z)); PC(20:4(8Z,11Z,14Z,17Z)-2OH(5S,6R)/18:4(6Z,9Z,12Z,15Z)); PC(20:4(8Z,11Z,14Z,17Z)-2OH(5S,6R)/20:0); PC(20:4(8Z,11Z,14Z,17Z)-2OH(5S,6R)/20:1(11Z)); PC(20:4(8Z,11Z,14Z,17Z)-2OH(5S,6R)/20:2(11Z,14Z)); PC(20:4(8Z,11Z,14Z,17Z)-2OH(5S,6R)/20:3(5Z,8Z,11Z)); PC(20:4(8Z,11Z,14Z,17Z)-2OH(5S,6R)/20:3(8Z,11Z,14Z)); PC(20:4(8Z,11Z,14Z,17Z)-2OH(5S,6R)/20:4(5Z,8Z,11Z,14Z)); PC(20:4(8Z,11Z,14Z,17Z)-2OH(5S,6R)/20:4(8Z,11Z,14Z,17Z)); PC(20:4(8Z,11Z,14Z,17Z)-2OH(5S,6R)/20:5(5Z,8Z,11Z,14Z,17Z)); PC(20:4(8Z,11Z,14Z,17Z)-2OH(5S,6R)/22:0); PC(20:4(8Z,11Z,14Z,17Z)-2OH(5S,6R)/22:1(13Z)); PC(20:4(8Z,11Z,14Z,17Z)-2OH(5S,6R)/22:2(13Z,16Z)); PC(20:4(8Z,11Z,14Z,17Z)-2OH(5S,6R)/22:3(10Z,13Z,16Z)); PC(20:4(8Z,11Z,14Z,17Z)-2OH(5S,6R)/22:4(7Z,10Z,13Z,16Z)); PC(20:4(8Z,11Z,14Z,17Z)-2OH(5S,6R)/22:5(4Z,7Z,10Z,13Z,16Z)); PC(20:4(8Z,11Z,14Z,17Z)-2OH(5S,6R)/22:5(7Z,10Z,13Z,16Z,19Z)); PC(20:4(8Z,11Z,14Z,17Z)-2OH(5S,6R)/22:6(4Z,7Z,10Z,13Z,16Z,19Z)); PC(20:4(8Z,11Z,14Z,17Z)-2OH(5S,6R)/24:0); PC(20:4(8Z,11Z,14Z,17Z)-2OH(5S,6R)/24:1(15Z)); PC(20:4(8Z,11Z,14Z,17Z)-2OH(5S,6R)/2:0); PC(20:4(8Z,11Z,14Z,17Z)-2OH(5S,6R)/DiMe(11,3)); PC(20:4(8Z,11Z,14Z,17Z)-2OH(5S,6R)/DiMe(11,5)); PC(20:4(8Z,11Z,14Z,17Z)-2OH(5S,6R)/DiMe(13,5)); PC(20:4(8Z,11Z,14Z,17Z)-2OH(5S,6R)/DiMe(9,3)); PC(20:4(8Z,11Z,14Z,17Z)-2OH(5S,6R)/DiMe(9,5)); PC(20:4(8Z,11Z,14Z,17Z)-2OH(5S,6R)/P-16:0); PC(20:4(8Z,11Z,14Z,17Z)-2OH(5S,6R)/P-18:0); PC(20:4(8Z,11Z,14Z,17Z)-2OH(5S,6R)/P-18:1(11Z)); PC(20:4(8Z,11Z,14Z,17Z)-2OH(5S,6R)/P-18:1(9Z)); PC(20:4(8Z,11Z,14Z,17Z)/18:1(12Z)-2OH(9,10)); PC(20:4(8Z,11Z,14Z,17Z)/18:1(12Z)-O(9S,10R)); PC(20:4(8Z,11Z,14Z,17Z)/18:1(9Z)-O(12,13)); PC(20:4(8Z,11Z,14Z,17Z)/18:2(10E,12Z)+=O(9)); PC(20:4(8Z,11Z,14Z,17Z)/18:2(9Z,11E)+=O(13)); PC(20:4(8Z,11Z,14Z,17Z)/18:3(10,12,15)-OH(9)); PC(20:4(8Z,11Z,14Z,17Z)/18:3(9,11,15)-OH(13)); PC(20:4(8Z,11Z,14Z,17Z)/20:3(5Z,11Z,14Z)-O(8,9)); PC(20:4(8Z,11Z,14Z,17Z)/20:3(5Z,8Z,11Z)-O(14R,15S)); PC(20:4(8Z,11Z,14Z,17Z)/20:3(5Z,8Z,14Z)-O(11S,12R)); PC(20:4(8Z,11Z,14Z,17Z)/20:3(6,8,11)-OH(5)); PC(20:4(8Z,11Z,14Z,17Z)/20:3(8Z,11Z,14Z)-2OH(5,6)); PC(20:4(8Z,11Z,14Z,17Z)/20:3(8Z,11Z,14Z)-O(5,6)); PC(20:4(8Z,11Z,14Z,17Z)/20:4(5E,8Z,12Z,14Z)-OH(11R)); PC(20:4(8Z,11Z,14Z,17Z)/20:4(5Z,7E,11Z,14Z)-OH(9)); PC(20:4(8Z,11Z,14Z,17Z)/20:4(5Z,8Z,10E,14Z)-OH(12S)); PC(20:4(8Z,11Z,14Z,17Z)/20:4(5Z,8Z,11Z,13E)+=O(15)); PC(20:4(8Z,11Z,14Z,17Z)/20:4(5Z,8Z,11Z,13E)-OH(15S)); PC(20:4(8Z,11Z,14Z,17Z)/20:4(5Z,8Z,11Z,14Z)-OH(16R)); PC(20:4(8Z,11Z,14Z,17Z)/20:4(5Z,8Z,11Z,14Z)-OH(17)); PC(20:4(8Z,11Z,14Z,17Z)/20:4(5Z,8Z,11Z,14Z)-OH(18R)); PC(20:4(8Z,11Z,14Z,17Z)/20:4(5Z,8Z,11Z,14Z)-OH(19S)); PC(20:4(8Z,11Z,14Z,17Z)/20:4(5Z,8Z,11Z,14Z)-OH(20)); PC(20:4(8Z,11Z,14Z,17Z)/20:4(6E,8Z,11Z,13E)-2OH(5S,15S)); PC(20:4(8Z,11Z,14Z,17Z)/20:4(6E,8Z,11Z,14Z)+=O(5)); PC(20:4(8Z,11Z,14Z,17Z)/20:4(6E,8Z,11Z,14Z)-OH(5S)); PC(20:4(8Z,11Z,14Z,17Z)/20:4(6Z,8E,10E,14Z)-2OH(5S,12R)); PC(20:4(8Z,11Z,14Z,17Z)/20:4(7E,9E,11Z,13E)-3OH(5S,6R,15S)); PC(20:4(8Z,11Z,14Z,17Z)/20:4(8Z,11Z,14Z,17Z)-2OH(5S,6R)); PC(20:4(8Z,11Z,14Z,17Z)/20:5(5Z,8Z,10E,14Z,17Z)-OH(12)); PC(20:4(8Z,11Z,14Z,17Z)/20:5(5Z,8Z,11Z,14Z,16E)-OH(18)); PC(20:4(8Z,11Z,14Z,17Z)/20:5(5Z,8Z,11Z,14Z,16E)-OH(18R)); PC(20:4(8Z,11Z,14Z,17Z)/20:5(6E,8Z,11Z,14Z,17Z)-OH(5)); PC(20:4(8Z,11Z,14Z,17Z)/20:5(7Z,9Z,11E,13E,17Z)-3OH(5,6,15)); PC(20:4(8Z,11Z,14Z,17Z)/22:5(4Z,7Z,10Z,13Z,19Z)-O(16,17)); PC(20:4(8Z,11Z,14Z,17Z)/22:6(4Z,7Z,10Z,12E,16Z,19Z)-OH(14)); PC(20:4(8Z,11Z,14Z,17Z)/22:6(4Z,7Z,10Z,13E,15E,19Z)-OH(17)); PC(20:4(8Z,11Z,14Z,17Z)/22:6(4Z,7Z,11E,13Z,15E,19Z)-2OH(10S,17)); PC(20:4(8Z,11Z,14Z,17Z)/22:6(4Z,8Z,10Z,13Z,16Z,19Z)-OH(7)); PC(20:4(8Z,11Z,14Z,17Z)/22:6(5Z,7Z,10Z,13Z,16Z,19Z)-OH(4)); PC(20:4(8Z,11Z,14Z,17Z)/22:6(5Z,8E,10Z,13Z,15E,19Z)-2OH(7S, 17S)); PC(20:4(8Z,11Z,14Z,17Z)/5-iso PGF2VI); PC(20:4(8Z,11Z,14Z,17Z)/6 keto-PGF1alpha); PC(20:4(8Z,11Z,14Z,17Z)/LTE4); PC(20:4(8Z,11Z,14Z,17Z)/PGD1); PC(20:4(8Z,11Z,14Z,17Z)/PGD2); PC(20:4(8Z,11Z,14Z,17Z)/PGE1); PC(20:4(8Z,11Z,14Z,17Z)/PGE2); PC(20:4(8Z,11Z,14Z,17Z)/PGF1alpha); PC(20:4(8Z,11Z,14Z,17Z)/PGF2alpha); PC(20:4(8Z,11Z,14Z,17Z)/PGJ2); PC(20:4(8Z,11Z,14Z,17Z)/TXB2); PC(20:5(5Z,8Z,10E,14Z,17Z)-OH(12)/14:0); PC(20:5(5Z,8Z,10E,14Z,17Z)-OH(12)/14:1(9Z)); PC(20:5(5Z,8Z,10E,14Z,17Z)-OH(12)/15:0); PC(20:5(5Z,8Z,10E,14Z,17Z)-OH(12)/16:0); PC(20:5(5Z,8Z,10E,14Z,17Z)-OH(12)/16:1(9Z)); PC(20:5(5Z,8Z,10E,14Z,17Z)-OH(12)/17:0); PC(20:5(5Z,8Z,10E,14Z,17Z)-OH(12)/18:0); PC(20:5(5Z,8Z,10E,14Z,17Z)-OH(12)/18:1(11Z)); PC(20:5(5Z,8Z,10E,14Z,17Z)-OH(12)/18:1(9Z)); PC(20:5(5Z,8Z,10E,14Z,17Z)-OH(12)/18:2(9Z,12Z)); PC(20:5(5Z,8Z,10E,14Z,17Z)-OH(12)/18:3(6Z,9Z,12Z)); PC(20:5(5Z,8Z,10E,14Z,17Z)-OH(12)/18:3(9Z,12Z,15Z)); PC(20:5(5Z,8Z,10E,14Z,17Z)-OH(12)/18:4(6Z,9Z,12Z,15Z)); PC(20:5(5Z,8Z,10E,14Z,17Z)-OH(12)/20:0); PC(20:5(5Z,8Z,10E,14Z,17Z)-OH(12)/20:1(11Z)); PC(20:5(5Z,8Z,10E,14Z,17Z)-OH(12)/20:2(11Z,14Z)); PC(20:5(5Z,8Z,10E,14Z,17Z)-OH(12)/20:3(5Z,8Z,11Z)); PC(20:5(5Z,8Z,10E,14Z,17Z)-OH(12)/20:3(8Z,11Z,14Z)); PC(20:5(5Z,8Z,10E,14Z,17Z)-OH(12)/20:4(5Z,8Z,11Z,14Z)); PC(20:5(5Z,8Z,10E,14Z,17Z)-OH(12)/20:4(8Z,11Z,14Z,17Z)); PC(20:5(5Z,8Z,10E,14Z,17Z)-OH(12)/20:5(5Z,8Z,11Z,14Z,17Z)); PC(20:5(5Z,8Z,10E,14Z,17Z)-OH(12)/22:0); PC(20:5(5Z,8Z,10E,14Z,17Z)-OH(12)/22:1(13Z)); PC(20:5(5Z,8Z,10E,14Z,17Z)-OH(12)/22:2(13Z,16Z)); PC(20:5(5Z,8Z,10E,14Z,17Z)-OH(12)/22:3(10Z,13Z,16Z)); PC(20:5(5Z,8Z,10E,14Z,17Z)-OH(12)/22:4(7Z,10Z,13Z,16Z)); PC(20:5(5Z,8Z,10E,14Z,17Z)-OH(12)/22:5(4Z,7Z,10Z,13Z,16Z)); PC(20:5(5Z,8Z,10E,14Z,17Z)-OH(12)/22:5(7Z,10Z,13Z,16Z,19Z)); PC(20:5(5Z,8Z,10E,14Z,17Z)-OH(12)/22:6(4Z,7Z,10Z,13Z,16Z,19Z)); PC(20:5(5Z,8Z,10E,14Z,17Z)-OH(12)/24:0); PC(20:5(5Z,8Z,10E,14Z,17Z)-OH(12)/24:1(15Z)); PC(20:5(5Z,8Z,10E,14Z,17Z)-OH(12)/2:0); PC(20:5(5Z,8Z,10E,14Z,17Z)-OH(12)/DiMe(11,3)); PC(20:5(5Z,8Z,10E,14Z,17Z)-OH(12)/DiMe(11,5)); PC(20:5(5Z,8Z,10E,14Z,17Z)-OH(12)/DiMe(13,5)); PC(20:5(5Z,8Z,10E,14Z,17Z)-OH(12)/DiMe(9,3)); PC(20:5(5Z,8Z,10E,14Z,17Z)-OH(12)/DiMe(9,5)); PC(20:5(5Z,8Z,10E,14Z,17Z)-OH(12)/P-16:0); PC(20:5(5Z,8Z,10E,14Z,17Z)-OH(12)/P-18:0); PC(20:5(5Z,8Z,10E,14Z,17Z)-OH(12)/P-18:1(11Z)); PC(20:5(5Z,8Z,10E,14Z,17Z)-OH(12)/P-18:1(9Z)); PC(20:5(5Z,8Z,11Z,14Z,16E)-OH(18)/14:0); PC(20:5(5Z,8Z,11Z,14Z,16E)-OH(18)/14:1(9Z)); PC(20:5(5Z,8Z,11Z,14Z,16E)-OH(18)/15:0); PC(20:5(5Z,8Z,11Z,14Z,16E)-OH(18)/16:0); PC(20:5(5Z,8Z,11Z,14Z,16E)-OH(18)/16:1(9Z)); PC(20:5(5Z,8Z,11Z,14Z,16E)-OH(18)/17:0); PC(20:5(5Z,8Z,11Z,14Z,16E)-OH(18)/18:0); PC(20:5(5Z,8Z,11Z,14Z,16E)-OH(18)/18:1(11Z)); PC(20:5(5Z,8Z,11Z,14Z,16E)-OH(18)/18:1(9Z)); PC(20:5(5Z,8Z,11Z,14Z,16E)-OH(18)/18:2(9Z,12Z)); PC(20:5(5Z,8Z,11Z,14Z,16E)-OH(18)/18:3(6Z,9Z,12Z)); PC(20:5(5Z,8Z,11Z,14Z,16E)-OH(18)/18:3(9Z,12Z,15Z)); PC(20:5(5Z,8Z,11Z,14Z,16E)-OH(18)/18:4(6Z,9Z,12Z,15Z)); PC(20:5(5Z,8Z,11Z,14Z,16E)-OH(18)/20:0); PC(20:5(5Z,8Z,11Z,14Z,16E)-OH(18)/20:1(11Z)); PC(20:5(5Z,8Z,11Z,14Z,16E)-OH(18)/20:2(11Z,14Z)); PC(20:5(5Z,8Z,11Z,14Z,16E)-OH(18)/20:3(5Z,8Z,11Z)); PC(20:5(5Z,8Z,11Z,14Z,16E)-OH(18)/20:3(8Z,11Z,14Z)); PC(20:5(5Z,8Z,11Z,14Z,16E)-OH(18)/20:4(5Z,8Z,11Z,14Z)); PC(20:5(5Z,8Z,11Z,14Z,16E)-OH(18)/20:4(8Z,11Z,14Z,17Z)); PC(20:5(5Z,8Z,11Z,14Z,16E)-OH(18)/20:5(5Z,8Z,11Z,14Z,17Z)); PC(20:5(5Z,8Z,11Z,14Z,16E)-OH(18)/22:0); PC(20:5(5Z,8Z,11Z,14Z,16E)-OH(18)/22:1(13Z)); PC(20:5(5Z,8Z,11Z,14Z,16E)-OH(18)/22:2(13Z,16Z)); PC(20:5(5Z,8Z,11Z,14Z,16E)-OH(18)/22:3(10Z,13Z,16Z)); PC(20:5(5Z,8Z,11Z,14Z,16E)-OH(18)/22:4(7Z,10Z,13Z,16Z)); PC(20:5(5Z,8Z,11Z,14Z,16E)-OH(18)/22:5(4Z,7Z,10Z,13Z,16Z)); PC(20:5(5Z,8Z,11Z,14Z,16E)-OH(18)/22:5(7Z,10Z,13Z,16Z,19Z)); PC(20:5(5Z,8Z,11Z,14Z,16E)-OH(18)/22:6(4Z,7Z,10Z,13Z,16Z,19Z)); PC(20:5(5Z,8Z,11Z,14Z,16E)-OH(18)/24:0); PC(20:5(5Z,8Z,11Z,14Z,16E)-OH(18)/24:1(15Z)); PC(20:5(5Z,8Z,11Z,14Z,16E)-OH(18)/2:0); PC(20:5(5Z,8Z,11Z,14Z,16E)-OH(18)/DiMe(11,3)); PC(20:5(5Z,8Z,11Z,14Z,16E)-OH(18)/DiMe(11,5)); PC(20:5(5Z,8Z,11Z,14Z,16E)-OH(18)/DiMe(13,5)); PC(20:5(5Z,8Z,11Z,14Z,16E)-OH(18)/DiMe(9,3)); PC(20:5(5Z,8Z,11Z,14Z,16E)-OH(18)/DiMe(9,5)); PC(20:5(5Z,8Z,11Z,14Z,16E)-OH(18)/P-16:0); PC(20:5(5Z,8Z,11Z,14Z,16E)-OH(18)/P-18:0); PC(20:5(5Z,8Z,11Z,14Z,16E)-OH(18)/P-18:1(11Z)); PC(20:5(5Z,8Z,11Z,14Z,16E)-OH(18)/P-18:1(9Z)); PC(20:5(5Z,8Z,11Z,14Z,16E)-OH(18R)/14:0); PC(20:5(5Z,8Z,11Z,14Z,16E)-OH(18R)/14:1(9Z)); PC(20:5(5Z,8Z,11Z,14Z,16E)-OH(18R)/15:0); PC(20:5(5Z,8Z,11Z,14Z,16E)-OH(18R)/16:0); PC(20:5(5Z,8Z,11Z,14Z,16E)-OH(18R)/16:1(9Z)); PC(20:5(5Z,8Z,11Z,14Z,16E)-OH(18R)/17:0); PC(20:5(5Z,8Z,11Z,14Z,16E)-OH(18R)/18:0); PC(20:5(5Z,8Z,11Z,14Z,16E)-OH(18R)/18:1(11Z)); PC(20:5(5Z,8Z,11Z,14Z,16E)-OH(18R)/18:1(9Z)); PC(20:5(5Z,8Z,11Z,14Z,16E)-OH(18R)/18:2(9Z,12Z)); PC(20:5(5Z,8Z,11Z,14Z,16E)-OH(18R)/18:3(6Z,9Z,12Z)); PC(20:5(5Z,8Z,11Z,14Z,16E)-OH(18R)/18:3(9Z,12Z,15Z)); PC(20:5(5Z,8Z,11Z,14Z,16E)-OH(18R)/18:4(6Z,9Z,12Z,15Z)); PC(20:5(5Z,8Z,11Z,14Z,16E)-OH(18R)/20:0); PC(20:5(5Z,8Z,11Z,14Z,16E)-OH(18R)/20:1(11Z)); PC(20:5(5Z,8Z,11Z,14Z,16E)-OH(18R)/20:2(11Z,14Z)); PC(20:5(5Z,8Z,11Z,14Z,16E)-OH(18R)/20:3(5Z,8Z,11Z)); PC(20:5(5Z,8Z,11Z,14Z,16E)-OH(18R)/20:3(8Z,11Z,14Z)); PC(20:5(5Z,8Z,11Z,14Z,16E)-OH(18R)/20:4(5Z,8Z,11Z,14Z)); PC(20:5(5Z,8Z,11Z,14Z,16E)-OH(18R)/20:4(8Z,11Z,14Z,17Z)); PC(20:5(5Z,8Z,11Z,14Z,16E)-OH(18R)/20:5(5Z,8Z,11Z,14Z,17Z)); PC(20:5(5Z,8Z,11Z,14Z,16E)-OH(18R)/22:0); PC(20:5(5Z,8Z,11Z,14Z,16E)-OH(18R)/22:1(13Z)); PC(20:5(5Z,8Z,11Z,14Z,16E)-OH(18R)/22:2(13Z,16Z)); PC(20:5(5Z,8Z,11Z,14Z,16E)-OH(18R)/22:3(10Z,13Z,16Z)); PC(20:5(5Z,8Z,11Z,14Z,16E)-OH(18R)/22:4(7Z,10Z,13Z,16Z)); PC(20:5(5Z,8Z,11Z,14Z,16E)-OH(18R)/22:5(4Z,7Z,10Z,13Z,16Z)); PC(20:5(5Z,8Z,11Z,14Z,16E)-OH(18R)/22:5(7Z,10Z,13Z,16Z,19Z)); PC(20:5(5Z,8Z,11Z,14Z,16E)-OH(18R)/22:6(4Z,7Z,10Z,13Z,16Z,19Z)); PC(20:5(5Z,8Z,11Z,14Z,16E)-OH(18R)/24:0); PC(20:5(5Z,8Z,11Z,14Z,16E)-OH(18R)/24:1(15Z)); PC(20:5(5Z,8Z,11Z,14Z,16E)-OH(18R)/2:0); PC(20:5(5Z,8Z,11Z,14Z,16E)-OH(18R)/DiMe(11,3)); PC(20:5(5Z,8Z,11Z,14Z,16E)-OH(18R)/DiMe(11,5)); PC(20:5(5Z,8Z,11Z,14Z,16E)-OH(18R)/DiMe(13,5)); PC(20:5(5Z,8Z,11Z,14Z,16E)-OH(18R)/DiMe(9,3)); PC(20:5(5Z,8Z,11Z,14Z,16E)-OH(18R)/DiMe(9,5)); PC(20:5(5Z,8Z,11Z,14Z,16E)-OH(18R)/P-16:0); PC(20:5(5Z,8Z,11Z,14Z,16E)-OH(18R)/P-18:0); PC(20:5(5Z,8Z,11Z,14Z,16E)-OH(18R)/P-18:1(11Z)); PC(20:5(5Z,8Z,11Z,14Z,16E)-OH(18R)/P-18:1(9Z)); PC(20:5(5Z,8Z,11Z,14Z,17Z)/18:1(12Z)-2OH(9,10)); PC(20:5(5Z,8Z,11Z,14Z,17Z)/18:1(12Z)-O(9S,10R)); PC(20:5(5Z,8Z,11Z,14Z,17Z)/18:1(9Z)-O(12,13)); PC(20:5(5Z,8Z,11Z,14Z,17Z)/18:2(10E,12Z)+=O(9)); PC(20:5(5Z,8Z,11Z,14Z,17Z)/18:2(9Z,11E)+=O(13)); PC(20:5(5Z,8Z,11Z,14Z,17Z)/18:3(10,12,15)-OH(9)); PC(20:5(5Z,8Z,11Z,14Z,17Z)/18:3(9,11,15)-OH(13)); PC(20:5(5Z,8Z,11Z,14Z,17Z)/20:3(5Z,11Z,14Z)-O(8,9)); PC(20:5(5Z,8Z,11Z,14Z,17Z)/20:3(5Z,8Z,11Z)-O(14R,15S)); PC(20:5(5Z,8Z,11Z,14Z,17Z)/20:3(5Z,8Z,14Z)-O(11S,12R)); PC(20:5(5Z,8Z,11Z,14Z,17Z)/20:3(6,8,11)-OH(5)); PC(20:5(5Z,8Z,11Z,14Z,17Z)/20:3(8Z,11Z,14Z)-2OH(5,6)); PC(20:5(5Z,8Z,11Z,14Z,17Z)/20:3(8Z,11Z,14Z)-O(5,6)); PC(20:5(5Z,8Z,11Z,14Z,17Z)/20:4(5E,8Z,12Z,14Z)-OH(11R)); PC(20:5(5Z,8Z,11Z,14Z,17Z)/20:4(5Z,7E,11Z,14Z)-OH(9)); PC(20:5(5Z,8Z,11Z,14Z,17Z)/20:4(5Z,8Z,10E,14Z)-OH(12S)); PC(20:5(5Z,8Z,11Z,14Z,17Z)/20:4(5Z,8Z,11Z,13E)+=O(15)); PC(20:5(5Z,8Z,11Z,14Z,17Z)/20:4(5Z,8Z,11Z,13E)-OH(15S)); PC(20:5(5Z,8Z,11Z,14Z,17Z)/20:4(5Z,8Z,11Z,14Z)-OH(16R)); PC(20:5(5Z,8Z,11Z,14Z,17Z)/20:4(5Z,8Z,11Z,14Z)-OH(17)); PC(20:5(5Z,8Z,11Z,14Z,17Z)/20:4(5Z,8Z,11Z,14Z)-OH(18R)); PC(20:5(5Z,8Z,11Z,14Z,17Z)/20:4(5Z,8Z,11Z,14Z)-OH(19S)); PC(20:5(5Z,8Z,11Z,14Z,17Z)/20:4(5Z,8Z,11Z,14Z)-OH(20)); PC(20:5(5Z,8Z,11Z,14Z,17Z)/20:4(6E,8Z,11Z,13E)-2OH(5S,15S)); PC(20:5(5Z,8Z,11Z,14Z,17Z)/20:4(6E,8Z,11Z,14Z)+=O(5)); PC(20:5(5Z,8Z,11Z,14Z,17Z)/20:4(6E,8Z,11Z,14Z)-OH(5S)); PC(20:5(5Z,8Z,11Z,14Z,17Z)/20:4(6Z,8E,10E,14Z)-2OH(5S,12R)); PC(20:5(5Z,8Z,11Z,14Z,17Z)/20:4(7E,9E,11Z,13E)-3OH(5S,6R,15S)); PC(20:5(5Z,8Z,11Z,14Z,17Z)/20:4(8Z,11Z,14Z,17Z)-2OH(5S,6R)); PC(20:5(5Z,8Z,11Z,14Z,17Z)/20:5(5Z,8Z,10E,14Z,17Z)-OH(12)); PC(20:5(5Z,8Z,11Z,14Z,17Z)/20:5(5Z,8Z,11Z,14Z,16E)-OH(18)); PC(20:5(5Z,8Z,11Z,14Z,17Z)/20:5(5Z,8Z,11Z,14Z,16E)-OH(18R)); PC(20:5(5Z,8Z,11Z,14Z,17Z)/20:5(6E,8Z,11Z,14Z,17Z)-OH(5)); PC(20:5(5Z,8Z,11Z,14Z,17Z)/20:5(7Z,9Z,11E,13E,17Z)-3OH(5,6,15)); PC(20:5(5Z,8Z,11Z,14Z,17Z)/22:5(4Z,7Z,10Z,13Z,19Z)-O(16,17)); PC(20:5(5Z,8Z,11Z,14Z,17Z)/22:6(4Z,7Z,10Z,12E,16Z,19Z)-OH(14)); PC(20:5(5Z,8Z,11Z,14Z,17Z)/22:6(4Z,7Z,10Z,13E,15E,19Z)-OH(17)); PC(20:5(5Z,8Z,11Z,14Z,17Z)/22:6(4Z,7Z,11E,13Z,15E,19Z)-2OH(10S,17)); PC(20:5(5Z,8Z,11Z,14Z,17Z)/22:6(4Z,8Z,10Z,13Z,16Z,19Z)-OH(7)); PC(20:5(5Z,8Z,11Z,14Z,17Z)/22:6(5Z,7Z,10Z,13Z,16Z,19Z)-OH(4)); PC(20:5(5Z,8Z,11Z,14Z,17Z)/22:6(5Z,8E,10Z,13Z,15E,19Z)-2OH(7S, 17S)); PC(20:5(5Z,8Z,11Z,14Z,17Z)/5-iso PGF2VI); PC(20:5(5Z,8Z,11Z,14Z,17Z)/6 keto-PGF1alpha); PC(20:5(5Z,8Z,11Z,14Z,17Z)/LTE4); PC(20:5(5Z,8Z,11Z,14Z,17Z)/PGD1); PC(20:5(5Z,8Z,11Z,14Z,17Z)/PGD2); PC(20:5(5Z,8Z,11Z,14Z,17Z)/PGE1); PC(20:5(5Z,8Z,11Z,14Z,17Z)/PGE2); PC(20:5(5Z,8Z,11Z,14Z,17Z)/PGF1alpha); PC(20:5(5Z,8Z,11Z,14Z,17Z)/PGF2alpha); PC(20:5(5Z,8Z,11Z,14Z,17Z)/PGJ2); PC(20:5(5Z,8Z,11Z,14Z,17Z)/TXB2); PC(20:5(6E,8Z,11Z,14Z,17Z)-OH(5)/14:0); PC(20:5(6E,8Z,11Z,14Z,17Z)-OH(5)/14:1(9Z)); PC(20:5(6E,8Z,11Z,14Z,17Z)-OH(5)/15:0); PC(20:5(6E,8Z,11Z,14Z,17Z)-OH(5)/16:0); PC(20:5(6E,8Z,11Z,14Z,17Z)-OH(5)/16:1(9Z)); PC(20:5(6E,8Z,11Z,14Z,17Z)-OH(5)/17:0); PC(20:5(6E,8Z,11Z,14Z,17Z)-OH(5)/18:0); PC(20:5(6E,8Z,11Z,14Z,17Z)-OH(5)/18:1(11Z)); PC(20:5(6E,8Z,11Z,14Z,17Z)-OH(5)/18:1(9Z)); PC(20:5(6E,8Z,11Z,14Z,17Z)-OH(5)/18:2(9Z,12Z)); PC(20:5(6E,8Z,11Z,14Z,17Z)-OH(5)/18:3(6Z,9Z,12Z)); PC(20:5(6E,8Z,11Z,14Z,17Z)-OH(5)/18:3(9Z,12Z,15Z)); PC(20:5(6E,8Z,11Z,14Z,17Z)-OH(5)/18:4(6Z,9Z,12Z,15Z)); PC(20:5(6E,8Z,11Z,14Z,17Z)-OH(5)/20:0); PC(20:5(6E,8Z,11Z,14Z,17Z)-OH(5)/20:1(11Z)); PC(20:5(6E,8Z,11Z,14Z,17Z)-OH(5)/20:2(11Z,14Z)); PC(20:5(6E,8Z,11Z,14Z,17Z)-OH(5)/20:3(5Z,8Z,11Z)); PC(20:5(6E,8Z,11Z,14Z,17Z)-OH(5)/20:3(8Z,11Z,14Z)); PC(20:5(6E,8Z,11Z,14Z,17Z)-OH(5)/20:4(5Z,8Z,11Z,14Z)); PC(20:5(6E,8Z,11Z,14Z,17Z)-OH(5)/20:4(8Z,11Z,14Z,17Z)); PC(20:5(6E,8Z,11Z,14Z,17Z)-OH(5)/20:5(5Z,8Z,11Z,14Z,17Z)); PC(20:5(6E,8Z,11Z,14Z,17Z)-OH(5)/22:0); PC(20:5(6E,8Z,11Z,14Z,17Z)-OH(5)/22:1(13Z)); PC(20:5(6E,8Z,11Z,14Z,17Z)-OH(5)/22:2(13Z,16Z)); PC(20:5(6E,8Z,11Z,14Z,17Z)-OH(5)/22:3(10Z,13Z,16Z)); PC(20:5(6E,8Z,11Z,14Z,17Z)-OH(5)/22:4(7Z,10Z,13Z,16Z)); PC(20:5(6E,8Z,11Z,14Z,17Z)-OH(5)/22:5(4Z,7Z,10Z,13Z,16Z)); PC(20:5(6E,8Z,11Z,14Z,17Z)-OH(5)/22:5(7Z,10Z,13Z,16Z,19Z)); PC(20:5(6E,8Z,11Z,14Z,17Z)-OH(5)/22:6(4Z,7Z,10Z,13Z,16Z,19Z)); PC(20:5(6E,8Z,11Z,14Z,17Z)-OH(5)/24:0); PC(20:5(6E,8Z,11Z,14Z,17Z)-OH(5)/24:1(15Z)); PC(20:5(6E,8Z,11Z,14Z,17Z)-OH(5)/2:0); PC(20:5(6E,8Z,11Z,14Z,17Z)-OH(5)/DiMe(11,3)); PC(20:5(6E,8Z,11Z,14Z,17Z)-OH(5)/DiMe(11,5)); PC(20:5(6E,8Z,11Z,14Z,17Z)-OH(5)/DiMe(13,5)); PC(20:5(6E,8Z,11Z,14Z,17Z)-OH(5)/DiMe(9,3)); PC(20:5(6E,8Z,11Z,14Z,17Z)-OH(5)/DiMe(9,5)); PC(20:5(6E,8Z,11Z,14Z,17Z)-OH(5)/P-16:0); PC(20:5(6E,8Z,11Z,14Z,17Z)-OH(5)/P-18:0); PC(20:5(6E,8Z,11Z,14Z,17Z)-OH(5)/P-18:1(11Z)); PC(20:5(6E,8Z,11Z,14Z,17Z)-OH(5)/P-18:1(9Z)); PC(20:5(7Z,9Z,11E,13E,17Z)-3OH(5,6,15)/14:0); PC(20:5(7Z,9Z,11E,13E,17Z)-3OH(5,6,15)/14:1(9Z)); PC(20:5(7Z,9Z,11E,13E,17Z)-3OH(5,6,15)/15:0); PC(20:5(7Z,9Z,11E,13E,17Z)-3OH(5,6,15)/16:0); PC(20:5(7Z,9Z,11E,13E,17Z)-3OH(5,6,15)/16:1(9Z)); PC(20:5(7Z,9Z,11E,13E,17Z)-3OH(5,6,15)/17:0); PC(20:5(7Z,9Z,11E,13E,17Z)-3OH(5,6,15)/18:0); PC(20:5(7Z,9Z,11E,13E,17Z)-3OH(5,6,15)/18:1(11Z)); PC(20:5(7Z,9Z,11E,13E,17Z)-3OH(5,6,15)/18:1(9Z)); PC(20:5(7Z,9Z,11E,13E,17Z)-3OH(5,6,15)/18:2(9Z,12Z)); PC(20:5(7Z,9Z,11E,13E,17Z)-3OH(5,6,15)/18:3(6Z,9Z,12Z)); PC(20:5(7Z,9Z,11E,13E,17Z)-3OH(5,6,15)/18:3(9Z,12Z,15Z)); PC(20:5(7Z,9Z,11E,13E,17Z)-3OH(5,6,15)/18:4(6Z,9Z,12Z,15Z)); PC(20:5(7Z,9Z,11E,13E,17Z)-3OH(5,6,15)/20:0); PC(20:5(7Z,9Z,11E,13E,17Z)-3OH(5,6,15)/20:1(11Z)); PC(20:5(7Z,9Z,11E,13E,17Z)-3OH(5,6,15)/20:2(11Z,14Z)); PC(20:5(7Z,9Z,11E,13E,17Z)-3OH(5,6,15)/20:3(5Z,8Z,11Z)); PC(20:5(7Z,9Z,11E,13E,17Z)-3OH(5,6,15)/20:3(8Z,11Z,14Z)); PC(20:5(7Z,9Z,11E,13E,17Z)-3OH(5,6,15)/20:4(5Z,8Z,11Z,14Z)); PC(20:5(7Z,9Z,11E,13E,17Z)-3OH(5,6,15)/20:4(8Z,11Z,14Z,17Z)); PC(20:5(7Z,9Z,11E,13E,17Z)-3OH(5,6,15)/20:5(5Z,8Z,11Z,14Z,17Z)); PC(20:5(7Z,9Z,11E,13E,17Z)-3OH(5,6,15)/22:0); PC(20:5(7Z,9Z,11E,13E,17Z)-3OH(5,6,15)/22:1(13Z)); PC(20:5(7Z,9Z,11E,13E,17Z)-3OH(5,6,15)/22:2(13Z,16Z)); PC(20:5(7Z,9Z,11E,13E,17Z)-3OH(5,6,15)/22:3(10Z,13Z,16Z)); PC(20:5(7Z,9Z,11E,13E,17Z)-3OH(5,6,15)/22:4(7Z,10Z,13Z,16Z)); PC(20:5(7Z,9Z,11E,13E,17Z)-3OH(5,6,15)/22:5(4Z,7Z,10Z,13Z,16Z)); PC(20:5(7Z,9Z,11E,13E,17Z)-3OH(5,6,15)/22:5(7Z,10Z,13Z,16Z,19Z)); PC(20:5(7Z,9Z,11E,13E,17Z)-3OH(5,6,15)/22:6(4Z,7Z,10Z,13Z,16Z,19Z)); PC(20:5(7Z,9Z,11E,13E,17Z)-3OH(5,6,15)/24:0); PC(20:5(7Z,9Z,11E,13E,17Z)-3OH(5,6,15)/24:1(15Z)); PC(20:5(7Z,9Z,11E,13E,17Z)-3OH(5,6,15)/2:0); PC(20:5(7Z,9Z,11E,13E,17Z)-3OH(5,6,15)/DiMe(11,3)); PC(20:5(7Z,9Z,11E,13E,17Z)-3OH(5,6,15)/DiMe(11,5)); PC(20:5(7Z,9Z,11E,13E,17Z)-3OH(5,6,15)/DiMe(13,5)); PC(20:5(7Z,9Z,11E,13E,17Z)-3OH(5,6,15)/DiMe(9,3)); PC(20:5(7Z,9Z,11E,13E,17Z)-3OH(5,6,15)/DiMe(9,5)); PC(20:5(7Z,9Z,11E,13E,17Z)-3OH(5,6,15)/P-16:0); PC(20:5(7Z,9Z,11E,13E,17Z)-3OH(5,6,15)/P-18:0); PC(20:5(7Z,9Z,11E,13E,17Z)-3OH(5,6,15)/P-18:1(11Z)); PC(20:5(7Z,9Z,11E,13E,17Z)-3OH(5,6,15)/P-18:1(9Z)); PC(22:0/18:1(12Z)-2OH(9,10)); PC(22:0/18:1(12Z)-O(9S,10R)); PC(22:0/18:1(9Z)-O(12,13)); PC(22:0/18:2(10E,12Z)+=O(9)); PC(22:0/18:2(9Z,11E)+=O(13)); PC(22:0/18:3(10,12,15)-OH(9)); PC(22:0/18:3(9,11,15)-OH(13)); PC(22:0/20:3(5Z,11Z,14Z)-O(8,9)); PC(22:0/20:3(5Z,8Z,11Z)-O(14R,15S)); PC(22:0/20:3(5Z,8Z,14Z)-O(11S,12R)); PC(22:0/20:3(6,8,11)-OH(5)); PC(22:0/20:3(8Z,11Z,14Z)-2OH(5,6)); PC(22:0/20:3(8Z,11Z,14Z)-O(5,6)); PC(22:0/20:4(5E,8Z,12Z,14Z)-OH(11R)); PC(22:0/20:4(5Z,7E,11Z,14Z)-OH(9)); PC(22:0/20:4(5Z,8Z,10E,14Z)-OH(12S)); PC(22:0/20:4(5Z,8Z,11Z,13E)+=O(15)); PC(22:0/20:4(5Z,8Z,11Z,13E)-OH(15S)); PC(22:0/20:4(5Z,8Z,11Z,14Z)-OH(16R)); PC(22:0/20:4(5Z,8Z,11Z,14Z)-OH(17)); PC(22:0/20:4(5Z,8Z,11Z,14Z)-OH(18R)); PC(22:0/20:4(5Z,8Z,11Z,14Z)-OH(19S)); PC(22:0/20:4(5Z,8Z,11Z,14Z)-OH(20)); PC(22:0/20:4(6E,8Z,11Z,13E)-2OH(5S,15S)); PC(22:0/20:4(6E,8Z,11Z,14Z)+=O(5)); PC(22:0/20:4(6E,8Z,11Z,14Z)-OH(5S)); PC(22:0/20:4(6Z,8E,10E,14Z)-2OH(5S,12R)); PC(22:0/20:4(7E,9E,11Z,13E)-3OH(5S,6R,15S)); PC(22:0/20:4(8Z,11Z,14Z,17Z)-2OH(5S,6R)); PC(22:0/20:5(5Z,8Z,10E,14Z,17Z)-OH(12)); PC(22:0/20:5(5Z,8Z,11Z,14Z,16E)-OH(18)); PC(22:0/20:5(5Z,8Z,11Z,14Z,16E)-OH(18R)); PC(22:0/20:5(6E,8Z,11Z,14Z,17Z)-OH(5)); PC(22:0/20:5(7Z,9Z,11E,13E,17Z)-3OH(5,6,15)); PC(22:0/22:5(4Z,7Z,10Z,13Z,19Z)-O(16,17)); PC(22:0/22:6(4Z,7Z,10Z,12E,16Z,19Z)-OH(14)); PC(22:0/22:6(4Z,7Z,10Z,13E,15E,19Z)-OH(17)); PC(22:0/22:6(4Z,7Z,11E,13Z,15E,19Z)-2OH(10S,17)); PC(22:0/22:6(4Z,8Z,10Z,13Z,16Z,19Z)-OH(7)); PC(22:0/22:6(5Z,7Z,10Z,13Z,16Z,19Z)-OH(4)); PC(22:0/22:6(5Z,8E,10Z,13Z,15E,19Z)-2OH(7S, 17S)); PC(22:0/5-iso PGF2VI); PC(22:0/6 keto-PGF1alpha); PC(22:0/LTE4); PC(22:0/PGD1); PC(22:0/PGD2); PC(22:0/PGE1); PC(22:0/PGE2); PC(22:0/PGF1alpha); PC(22:0/PGF2alpha); PC(22:0/PGJ2); PC(22:0/TXB2); PC(22:1(13Z)/18:1(12Z)-2OH(9,10)); PC(22:1(13Z)/18:1(12Z)-O(9S,10R)); PC(22:1(13Z)/18:1(9Z)-O(12,13)); PC(22:1(13Z)/18:2(10E,12Z)+=O(9)); PC(22:1(13Z)/18:2(9Z,11E)+=O(13)); PC(22:1(13Z)/18:3(10,12,15)-OH(9)); PC(22:1(13Z)/18:3(9,11,15)-OH(13)); PC(22:1(13Z)/20:3(5Z,11Z,14Z)-O(8,9)); PC(22:1(13Z)/20:3(5Z,8Z,11Z)-O(14R,15S)); PC(22:1(13Z)/20:3(5Z,8Z,14Z)-O(11S,12R)); PC(22:1(13Z)/20:3(6,8,11)-OH(5)); PC(22:1(13Z)/20:3(8Z,11Z,14Z)-2OH(5,6)); PC(22:1(13Z)/20:3(8Z,11Z,14Z)-O(5,6)); PC(22:1(13Z)/20:4(5E,8Z,12Z,14Z)-OH(11R)); PC(22:1(13Z)/20:4(5Z,7E,11Z,14Z)-OH(9)); PC(22:1(13Z)/20:4(5Z,8Z,10E,14Z)-OH(12S)); PC(22:1(13Z)/20:4(5Z,8Z,11Z,13E)+=O(15)); PC(22:1(13Z)/20:4(5Z,8Z,11Z,13E)-OH(15S)); PC(22:1(13Z)/20:4(5Z,8Z,11Z,14Z)-OH(16R)); PC(22:1(13Z)/20:4(5Z,8Z,11Z,14Z)-OH(17)); PC(22:1(13Z)/20:4(5Z,8Z,11Z,14Z)-OH(18R)); PC(22:1(13Z)/20:4(5Z,8Z,11Z,14Z)-OH(19S)); PC(22:1(13Z)/20:4(5Z,8Z,11Z,14Z)-OH(20)); PC(22:1(13Z)/20:4(6E,8Z,11Z,13E)-2OH(5S,15S)); PC(22:1(13Z)/20:4(6E,8Z,11Z,14Z)+=O(5)); PC(22:1(13Z)/20:4(6E,8Z,11Z,14Z)-OH(5S)); PC(22:1(13Z)/20:4(6Z,8E,10E,14Z)-2OH(5S,12R)); PC(22:1(13Z)/20:4(7E,9E,11Z,13E)-3OH(5S,6R,15S)); PC(22:1(13Z)/20:4(8Z,11Z,14Z,17Z)-2OH(5S,6R)); PC(22:1(13Z)/20:5(5Z,8Z,10E,14Z,17Z)-OH(12)); PC(22:1(13Z)/20:5(5Z,8Z,11Z,14Z,16E)-OH(18)); PC(22:1(13Z)/20:5(5Z,8Z,11Z,14Z,16E)-OH(18R)); PC(22:1(13Z)/20:5(6E,8Z,11Z,14Z,17Z)-OH(5))

Protein: Probable phospholipid-transporting ATPase VA (gene ATP10A, UniProt O60312, HMDBP01169, locus 15q11.2); also called ATPase class V type 10A, Aminophospholipid translocase VA (part 8 of 22)